One subsystem of blankName (saracardoso/Metabolic_Models), a genome-scale metabolic model of Homo sapiens: 572 reactions and 55 genes (part 1 of 4).

reaction | equation | compartment | EC | gene rule | PMID
uptake of 1-OH-midazolam-glucuronide into hepatocytes | 1'-OH-midazolam-glucuronide [extracellular] => 1'-OH-midazolam-glucuronide [cytosol] | several | - | - | 17498391 Closed in the default model.
beta oxidation of 3-S-hydroxy-pravastatin-CoA to tatranor-CoA derivative in hepatocytes, mitochondria | 2 CoA + 2 FAD + 2 H2O + 2 NAD+ + 3'-S-hydroxy-pravastatin-CoA => 2 acetyl-CoA + 2 FADH2 + 2 H+ + 2 NADH + O2 + 3'-S-hydroxy-pravastatin-tetranor-CoA | mitochondria | 1.3.99.-, 4.2.1.17, 1.1.1.211, 2.3.1.16 | ACADVL or HADHA or HADHB | 1680649
3HPVSTETCOAitm | 3'-S-hydroxy-pravastatin-tetranor-CoA [mitochondria] <=> 3'-S-hydroxy-pravastatin-tetranor-CoA [cytosol] | several | - | - | -
3HPVSTETCOAitx | 3'-S-hydroxy-pravastatin-tetranor-CoA [peroxisome] <=> 3'-S-hydroxy-pravastatin-tetranor-CoA [cytosol] | several | - | - | -
3HPVSTEThc | H2O + 3'-S-hydroxy-pravastatin-tetranor-CoA => CoA + H+ + 3'-S-hydroxy-pravastatin-tetranor | cytosol | - | - | -
efflux of 3-S-hydroxy-pravastatin-tetranor into bile | ATP [cytosol] + H2O [cytosol] + 3'-S-hydroxy-pravastatin-tetranor [cytosol] => ADP [cytosol] + H+ [cytosol] + Pi [cytosol] + 3'-S-hydroxy-pravastatin-tetranor [extracellular] | several | - | ABCC2 or ABCB11 or ABCG2 | 16714062, 17177112 Closed in the default model.
exit of 3-S-hydroxy-pravastatin-tetranor into hepatic vein | 3'-S-hydroxy-pravastatin-tetranor [cytosol] <=> 3'-S-hydroxy-pravastatin-tetranor [extracellular] | several | - | - | 1680649, 11192473, 9804052, 16714062, 18563955
formation of 3-methoxy-acetaminophen in hepatocytes | SAM + 3-hydroxy-acetaminophen => H+ + SAH + 3-methoxy-acetaminophen | cytosol | - | - | 6705983, 3936286, 12418493 Closed in the default model.
sulphation of 3-methoxy-acetaminophen in hepatocytes | PAPS + SAH + 3-methoxy-acetaminophen => PAP + SAM + sulphate-conjugate-3-methoxy-acetaminophen | cytosol | - | - | 1026559, 11215692 Closed in the default model.
efflux of sulphate-conjugate-3-methoxy-acetaminophen into hepatic vein | ATP [cytosol] + H2O [cytosol] + sulphate-conjugate-3-methoxy-acetaminophen [cytosol] => ADP [cytosol] + H+ [cytosol] + Pi [cytosol] + sulphate-conjugate-3-methoxy-acetaminophen [extracellular] | several | - | - | 1026559, 11215692 Closed in the default model.
3MEACMPitr | 3-methoxy-acetaminophen [cytosol] => 3-methoxy-acetaminophen [endoplasmic reticulum] | several | - | - | - Closed in the default model.
glucuronidation of 3-methoxy-acetaminophen in hepatocytes | SAH + UDP-glucuronate + 3-methoxy-acetaminophen => SAM + UDP + glucuronide-conjugate of 3-methoxy-acetaminophen | endoplasmic reticulum | 2.4.1.17 | UGT1A6 or UGT1A9 or UGT1A1 | 1026559, 11215692 Closed in the default model.
efflux of 3-OH-acetaminophen into hepatic vein | ATP [cytosol] + H2O [cytosol] + 3-hydroxy-acetaminophen [cytosol] => ADP [cytosol] + H+ [cytosol] + Pi [cytosol] + 3-hydroxy-acetaminophen [extracellular] | several | - | - | 1026559, 11215692 Closed in the default model.
oxidation of 3-alpha-iso-pravastatin to 5,6-epoxy-3-alpha-iso-pravastatin in hepatocytes | H+ + NADPH + O2 + 3-alpha-iso-pravastatin => H2O + NADP+ + 5,6-epoxy-3-alpha-iso-pravastatin | endoplasmic reticulum | 1.14.13.- | CYP3A4 | 9929499, 1680649, 9804052, 11192474
56EPPVSitr | 5,6-epoxy-3-alpha-iso-pravastatin [endoplasmic reticulum] <=> 5,6-epoxy-3-alpha-iso-pravastatin [cytosol] | several | - | - | -
efflux of 5,6-epoxy-3-alpha-iso-pravastatin into bile | ATP [cytosol] + H2O [cytosol] + 5,6-epoxy-3-alpha-iso-pravastatin [cytosol] => ADP [cytosol] + H+ [cytosol] + Pi [cytosol] + 5,6-epoxy-3-alpha-iso-pravastatin [extracellular] | several | - | ABCC2 or ABCB11 or ABCG2 | 16714062, 17177112 Closed in the default model.
exit of 5,6-epoxy-3-alpha-iso-pravastatin into hepatic vein | 5,6-epoxy-3-alpha-iso-pravastatin [cytosol] <=> 5,6-epoxy-3-alpha-iso-pravastatin [extracellular] | several | - | - | 1680649, 11192473, 9804052, 16714062, 18563955
exit of 5-hydroxy-fluvastatin-glucuronide into hepatic vein for excretion in urine | 5-hydroxy-fluvastatin-glucuronide [cytosol] => 5-hydroxy-fluvastatin-glucuronide [extracellular] | several | - | - | 8104114, 11368292 Closed in the default model.
conversion of 6-beta-carboxy simvastatin lactone to acid form | H2O + 6'-beta-carboxy-simvastatin-lactone form => H+ + 6'-beta-carboxy-simvastatin-acid form | cytosol | 3.1.1.2 | PON3 | 1976071, 9321523 Closed in the default model.
efflux of 6-beta-carboxy-simvastatin-acid form into bile | ATP [cytosol] + H2O [cytosol] + 6'-beta-carboxy-simvastatin-acid form [cytosol] => ADP [cytosol] + H+ [cytosol] + Pi [cytosol] + 6'-beta-carboxy-simvastatin-acid form [extracellular] | several | - | - | - Closed in the default model.
uptake of 6-beta-hydroxy-lovastatin by hepatocytes | 6'-beta-hydroxy-lovastatin lactone form [extracellular] <=> 6'-beta-hydroxy-lovastatin lactone form [cytosol] | several | - | - | 16714062, 19785645
conversion of lactone form of 6-beta-hydroxy-lovastatin to acid form | H2O + 6'-beta-hydroxy-lovastatin lactone form => H+ + 6'-beta-hydroxy-lovastatin-acid form | cytosol | 3.1.1.2 | PON3 | 7905377 Closed in the default model.
acid catalyzed rearrangement of 6-beta-hydroxy-lovastatin-acid form | 6'-beta-hydroxy-lovastatin-acid form => 3'-hydroxy-iso-delta-4',5'-hydroxy acid form of lovastatin | cytosol | - | - | 7905377
release of 3-hydroxy-iso-delta-4,5-hydroxy acid form of lovastatin into bile | ATP [cytosol] + H2O [cytosol] + 3'-hydroxy-iso-delta-4',5'-hydroxy acid form of lovastatin [cytosol] => ADP [cytosol] + H+ [cytosol] + Pi [cytosol] + 3'-hydroxy-iso-delta-4',5'-hydroxy acid form of lovastatin [extracellular] | several | - | ABCB1 | -
6HLVSTACIDitr | 6'-beta-hydroxy-lovastatin-acid form [endoplasmic reticulum] <=> 6'-beta-hydroxy-lovastatin-acid form [cytosol] | several | - | - | -
6HLVSTitr | 6'-beta-hydroxy-lovastatin lactone form [endoplasmic reticulum] <=> 6'-beta-hydroxy-lovastatin lactone form [cytosol] | several | - | - | -
conversion of 6-beta-hydroxy-methyl simvastatin lactone to acid form | H2O + 6'-beta-hydroxy-methyl-simvastatin-lactone form => H+ + 6'-beta-hydroxy-methyl-simvastatin-acid form | cytosol | 3.1.1.2 | PON3 | 1976071, 9321523 Closed in the default model.
efflux of 6-beta-hydroxy-methyl-simvastatin-acid into bile | ATP [cytosol] + H2O [cytosol] + 6'-beta-hydroxy-methyl-simvastatin-acid form [cytosol] => ADP [cytosol] + H+ [cytosol] + Pi [cytosol] + 6'-beta-hydroxy-methyl-simvastatin-acid form [extracellular] | several | - | - | - Closed in the default model.
uptake of 6-exomethylene-lovastatin by hepatocytes | 6'-exomethylene-lovastatin lactone form [extracellular] <=> 6'-exomethylene-lovastatin lactone form [cytosol] | several | - | - | 16714062, 19785645
conversion of lactone form of 6-exomethylene-lovastatin to acid form | H2O + 6'-exomethylene-lovastatin lactone form => H+ + 6'-exomethylene-lovastatin-acid form | cytosol | 3.1.1.2 | PON3 | 9929499, 15772423, 1929403 Closed in the default model.
release of 6-exomethylene-lovastatin-acid form into bile | ATP [cytosol] + H2O [cytosol] + 6'-exomethylene-lovastatin-acid form [cytosol] => ADP [cytosol] + H+ [cytosol] + Pi [cytosol] + 6'-exomethylene-lovastatin-acid form [extracellular] | several | - | ABCB1 | -
6MELVACIDitr | 6'-exomethylene-lovastatin-acid form [endoplasmic reticulum] <=> 6'-exomethylene-lovastatin-acid form [cytosol] | several | - | - | -
6MELVSTitr | 6'-exomethylene-lovastatin lactone form [endoplasmic reticulum] <=> 6'-exomethylene-lovastatin lactone form [cytosol] | several | - | - | -
exit of 6-hydroxy-fluvastatin-glucuronide into hepatic vein for excretion in urine | 6-hydroxy-fluvastatin-glucuronide [cytosol] => 6-hydroxy-fluvastatin-glucuronide [extracellular] | several | - | - | 8104114, 11368292 Closed in the default model.
efflux of 6-hydroxy-fluvastatin into bile for excretion into faeces | ATP [cytosol] + H2O [cytosol] + 6-hydroxy-fluvastatin [cytosol] => ADP [cytosol] + H+ [cytosol] + Pi [cytosol] + 6-hydroxy-fluvastatin [extracellular] | several | - | - | - Closed in the default model.
oxidation of 3-alpha-iso-pravastatin to 7-hydroxy-3-alpha-iso-pravastatin in hepatocytes | H+ + NADPH + O2 + 3-alpha-iso-pravastatin => H2O + NADP+ + 7-hydroxy-3-alpha-iso-pravastatin | endoplasmic reticulum | 1.14.13.- | CYP3A4 | 9929499, 1680649, 9804052, 11192474
7HPVSitr | 7-hydroxy-3-alpha-iso-pravastatin [endoplasmic reticulum] <=> 7-hydroxy-3-alpha-iso-pravastatin [cytosol] | several | - | - | -
efflux of 7-hydroxy-3-alpha-iso-pravastatin into bile | ATP [cytosol] + H2O [cytosol] + 7-hydroxy-3-alpha-iso-pravastatin [cytosol] => ADP [cytosol] + H+ [cytosol] + Pi [cytosol] + 7-hydroxy-3-alpha-iso-pravastatin [extracellular] | several | - | ABCC2 or ABCB11 or ABCG2 | 16714062, 17177112 Closed in the default model.
exit of 7-hydroxy-3-alpha-iso-pravastatin into hepatic vein | 7-hydroxy-3-alpha-iso-pravastatin [cytosol] <=> 7-hydroxy-3-alpha-iso-pravastatin [extracellular] | several | - | - | 1680649, 11192473, 9804052, 16714062, 18563955
uptake of allopurinol by the enterocytes | H+ [extracellular] + allopurinol [extracellular] => H+ [cytosol] + allopurinol [cytosol] | several | - | SLC28A3 | 17655371 Closed in the default model.
oxidation of allopurinol to oxypurinol in hepatocytes | H2O + O2 + allopurinol => H2O2 + oxypurinol | cytosol | 1.17.3.2, 1.2.3.1 | AOX1 or XDH | 17655371
conjugation of oxypurinol to oxypurinol-1-riboside | oxypurinol + udp-ribose => H+ + UDP + oxypurinol-1-riboside | cytosol | - | - | 17655371 Closed in the default model.
release of oxypurinol-1-riboside into hepatic vein | oxypurinol-1-riboside [cytosol] => oxypurinol-1-riboside [extracellular] | several | - | - | 17655371 Closed in the default model.
conjugation of oxypurinol to oxypurinol-7-riboside | oxypurinol + udp-ribose => H+ + UDP + oxypurinol-7-riboside | cytosol | - | - | 17655371 Closed in the default model.
release of oxypurinol-7-riboside into hepatic vein | oxypurinol-7-riboside [cytosol] => oxypurinol-7-riboside [extracellular] | several | - | - | 17655371 Closed in the default model.
release of oxypurinol into portal blood | H+ [cytosol] + oxypurinol [cytosol] <=> H+ [extracellular] + oxypurinol [extracellular] | several | - | - | 17655371
uptake of oxypurinol by hepatocytes | oxypurinol [extracellular] => oxypurinol [cytosol] | several | - | SLC22A7 | 17655371 Closed in the default model.
uptake of allopurinol by the hepatocytes | allopurinol [extracellular] <=> allopurinol [cytosol] | several | - | SLC22A7 | 17655371
uptake of allopurinol by the enterocytes | Na+ [extracellular] + allopurinol [extracellular] => Na+ [cytosol] + allopurinol [cytosol] | several | - | SLC28A2 or SLC28A1 or SLC28A3 | 14625347, 17722647 Closed in the default model.
efflux of AM1Ac-cyclosporine into hepatic vein | AM1Ac (cyclosporine) [cytosol] => AM1Ac (cyclosporine) [extracellular] | several | - | - | 1788988, 8361996, 8595701, 3276417 Closed in the default model.
efflux of AM1c-glucuronide into bile | ATP [cytosol] + H2O [cytosol] + AM1c-glucuronide (cyclosporine) [cytosol] => ADP [cytosol] + H+ [cytosol] + Pi [cytosol] + AM1c-glucuronide (cyclosporine) [extracellular] | several | - | - | 8361996, 8595701, 3276417, 1788988 Closed in the default model.
release of S-carboxy ibuprofen glucuronide into hepatic vein | S-carboxy ibuprofen glucuronide [cytosol] => S-carboxy ibuprofen glucuronide [extracellular] | several | - | - | 9515184 Closed in the default model.
de-lactonization of cerivastatin-M31 to cerivastatin-M23 in hepatocytes | H+ + H2O + SAH + cerivastatin-M31 => SAM + cerivastatin-M23 | cytosol | - | - | 9172950, 11950779, 15801541 Closed in the default model.
efflux of cerivastatin-M23 into bile | ATP [cytosol] + H2O [cytosol] + cerivastatin-M23 [cytosol] => ADP [cytosol] + H+ [cytosol] + Pi [cytosol] + cerivastatin-M23 [extracellular] | several | - | ABCG2 | - Closed in the default model.
exit of cerivastatin-M23 into hepatic vein | cerivastatin-M23 [cytosol] => cerivastatin-M23 [extracellular] | several | - | - | 10976657 Closed in the default model.
exit of deoxy-fluvastatin-dinor into hepatic vein for excretion in urine | deoxy-fluvastatin-dinor [cytosol] <=> deoxy-fluvastatin-dinor [extracellular] | several | - | - | 8104114, 11368292
efflux of N-desisopropyl-fluvastatin into bile for excretion into faeces | ATP [cytosol] + H2O [cytosol] + N-desisopropyl-fluvastatin [cytosol] => ADP [cytosol] + H+ [cytosol] + Pi [cytosol] + N-desisopropyl-fluvastatin [extracellular] | several | - | - | - Closed in the default model.
efflux of 31-O-Desmethyl,19-Hydroxy,37, 39-Epoxy-tacrolimus into bile | ATP [cytosol] + H2O [cytosol] + 31-O-Desmethyl,19-Hydroxy,37, 39-Epoxy-tacrolimus [cytosol] => ADP [cytosol] + H+ [cytosol] + Pi [cytosol] + 31-O-Desmethyl,19-Hydroxy,37, 39-Epoxy-tacrolimus [extracellular] | several | - | - | 10348790, 17965516, 12190331, 7534100 Closed in the default model.
exit of 31-O-Desmethyl,19-Hydroxy,37, 39-Epoxy-tacrolimus into hepatic vein | 31-O-Desmethyl,19-Hydroxy,37, 39-Epoxy-tacrolimus [cytosol] => 31-O-Desmethyl,19-Hydroxy,37, 39-Epoxy-tacrolimus [extracellular] | several | - | - | 10348790, 17965516, 12190331, 7534100 Closed in the default model.
exit of des-isopropyl-dihydro-fluvastatin-tetranor-glucuronide into hepatic vein for excretion in urine | des-isopropyl-dihydro-fluvastatin-tetranor-glucuronide [cytosol] => des-isopropyl-dihydro-fluvastatin-tetranor-glucuronide [extracellular] | several | - | - | 8104114, 11368292 Closed in the default model.
exit of des-isopropyl-dihydro-fluvastatin-tetranor into hepatic vein for excretion in urine | des-isopropyl-dihydro-fluvastatin-tetranor [cytosol] => des-isopropyl-dihydro-fluvastatin-tetranor [extracellular] | several | - | - | 8104114, 11368292 Closed in the default model.
efflux of glucuronide-conjugate of 3-methoxy-acetaminophen into hepatic vein | ATP [cytosol] + H2O [cytosol] + glucuronide-conjugate of 3-methoxy-acetaminophen [cytosol] => ADP [cytosol] + H+ [cytosol] + Pi [cytosol] + glucuronide-conjugate of 3-methoxy-acetaminophen [extracellular] | several | - | - | 1026559, 11215692 Closed in the default model.
efflux of glucuronide-thiomethyl-acetaminophen conjugate into hepatic vein | ATP [cytosol] + H2O [cytosol] + glucuronide-thiomethyl-acetaminophen conjugate [cytosol] => ADP [cytosol] + H+ [cytosol] + Pi [cytosol] + glucuronide-thiomethyl-acetaminophen conjugate [extracellular] | several | - | - | 1026559, 11215692 Closed in the default model.
uptake of ibuprofen-R into hepatocytes | urate [cytosol] + ibuprofen-R [extracellular] => urate [extracellular] + ibuprofen-R [cytosol] | several | - | - | 9918568, 21389119, 10462545, 18309312, 12883891 Closed in the default model.
thioesterification of ibuprofen_R in hepatocytes | ATP + CoA + ibuprofen-R => AMP + PPi + ibuprofen-CoA-R form | cytosol | 6.2.1.3 | ACSL1 | 10725307, 1859831, 8381432, 18988084 Closed in the default model.
chiral conversion of R to S form of iburpofen in hepatocytes | ibuprofen-CoA-R form => ibuprofen-CoA-S form | cytosol | 5.1.99.4 | AMACR | 8381432, 19949916 Closed in the default model.
hydrolysis of ibuprofen-CoA in hepatocytes | H2O + ibuprofen-CoA-S form => CoA + H+ + ibuprofen-S | cytosol | 3.1.2.2, 3.1.2.27, 3.1.2.- | ACOT8 or ACOT2 or ACOT11 or ACOT4 | 9299485 Closed in the default model.
biliary excretion of ibuprofen from hepatocytes | ATP [cytosol] + H2O [cytosol] + ibuprofen-S [cytosol] => ADP [cytosol] + H+ [cytosol] + Pi [cytosol] + ibuprofen-S [extracellular] | several | - | - | 20032540 Closed in the default model.
uptake of ibuprofen-S into hepatocytes | urate [cytosol] + ibuprofen-S [extracellular] => urate [extracellular] + ibuprofen-S [cytosol] | several | - | - | 9918568, 21389119, 10462545, 18309312, 12883891 Closed in the default model.
IBUP_Sitr | ibuprofen-S [cytosol] => ibuprofen-S [endoplasmic reticulum] | several | - | - | - Closed in the default model.
glucuronidation of ibuprofen in hepatocytes | UDP-glucuronate + ibuprofen-S => UDP + ibuprofen acyl glucuronide | endoplasmic reticulum | 2.4.1.17 | UGT2B7 or UGT1A9 or UGT1A3 | 21862693, 11154740, 10836148, 20926620 Closed in the default model.
IBUPGLUCitr | ibuprofen acyl glucuronide [endoplasmic reticulum] => ibuprofen acyl glucuronide [cytosol] | several | - | - | - Closed in the default model.
release of iboprofen acyl glucuronides into the portal blood | ATP [cytosol] + H2O [cytosol] + ibuprofen acyl glucuronide [cytosol] => ADP [cytosol] + H+ [cytosol] + Pi [cytosol] + ibuprofen acyl glucuronide [extracellular] | several | - | - | 19889793 Closed in the default model.
uptake of ibuprofen acyl glucuronide into hepatocytes | ibuprofen acyl glucuronide [extracellular] => ibuprofen acyl glucuronide [cytosol] | several | - | - | - Closed in the default model.
oxidation of S-ibuprofen to 1-hydroxy ibuprofen | H+ + NADPH + O2 + ibuprofen-S => H2O + NADP+ + 1-hydroxy S-ibuprofen | endoplasmic reticulum | 1.14.13.- | CYP2C9 | 12296989 Closed in the default model.
glucuronidation of 1-hydroxy ibuprofen | UDP-glucuronate + 1-hydroxy S-ibuprofen => UDP + 1-hydroxy S-ibuprofen-glucuronide | endoplasmic reticulum | 2.4.1.17 | UGT2B7 or UGT1A9 or UGT1A3 | 9515184 Closed in the default model.
1HIBUPGLUitr | 1-hydroxy S-ibuprofen-glucuronide [endoplasmic reticulum] => 1-hydroxy S-ibuprofen-glucuronide [cytosol] | several | - | - | - Closed in the default model.
release of 1-hydroxy S-ibuprofen-glucuronide into hepatic vein | 1-hydroxy S-ibuprofen-glucuronide [cytosol] => 1-hydroxy S-ibuprofen-glucuronide [extracellular] | several | - | - | 9515184 Closed in the default model.
1HIBUP_Sitr | 1-hydroxy S-ibuprofen [endoplasmic reticulum] => 1-hydroxy S-ibuprofen [cytosol] | several | - | - | - Closed in the default model.
release of 1-hydroxy-ibuprofen into hepatic vein | 1-hydroxy S-ibuprofen [cytosol] => 1-hydroxy S-ibuprofen [extracellular] | several | - | - | 9515184 Closed in the default model.
oxidation of S-ibuprofen to 2-hydroxy-ibuprofen in heaptocytes | H+ + NADPH + O2 + ibuprofen-S => H2O + NADP+ + 2-hydroxy-S-ibuprofen | endoplasmic reticulum | 1.14.13.-, 1.14.14.1 | CYP2C9 or CYP2C8 or CYP3A4 or CYP2C19 | 9296349, 12296989, 18787056 Closed in the default model.
glucuronidation of S-2-hydroxy ibuprofen | UDP-glucuronate + 2-hydroxy-S-ibuprofen => UDP + 2-hydroxy S-ibuprofen-glucuronide | endoplasmic reticulum | 2.4.1.17 | UGT2B7 or UGT1A9 or UGT1A3 | 9515184 Closed in the default model.
2HIBUPGLUC_Sitr | 2-hydroxy S-ibuprofen-glucuronide [endoplasmic reticulum] => 2-hydroxy S-ibuprofen-glucuronide [cytosol] | several | - | - | - Closed in the default model.
release of 2-hydroxy S-ibuprofen-glucuronide into hepatic vein | 2-hydroxy S-ibuprofen-glucuronide [cytosol] => 2-hydroxy S-ibuprofen-glucuronide [extracellular] | several | - | - | 9515184 Closed in the default model.
2HIBUP_Sitr | 2-hydroxy-S-ibuprofen [endoplasmic reticulum] => 2-hydroxy-S-ibuprofen [cytosol] | several | - | - | - Closed in the default model.
release of S-2-hydroxy-ibuprofen into hepatic vein | 2-hydroxy-S-ibuprofen [cytosol] => 2-hydroxy-S-ibuprofen [extracellular] | several | - | - | 9515184 Closed in the default model.
oxidation of S-ibuprofen to 3-hydroxy-ibuprofen in heaptocytes | H+ + NADPH + O2 + ibuprofen-S => H2O + NADP+ + 3-hydroxy S-ibuprofen | endoplasmic reticulum | 1.14.13.-, 1.14.14.1 | CYP2C9 or CYP2C8 or CYP3A4 or CYP2C19 | 9296349, 18787056 Closed in the default model.
glucuronidation of S-3-hydroxy ibuprofen | UDP-glucuronate + 3-hydroxy S-ibuprofen => UDP + 3-hydroxy S-ibuprofen-glucuronide | endoplasmic reticulum | 2.4.1.17 | UGT2B7 or UGT1A9 or UGT1A3 | 9515184 Closed in the default model.
3HIBUPGLUC_Sitr | 3-hydroxy S-ibuprofen-glucuronide [endoplasmic reticulum] => 3-hydroxy S-ibuprofen-glucuronide [cytosol] | several | - | - | - Closed in the default model.
release of 3-hydroxy S-ibuprofen-glucuronide into hepatic vein | 3-hydroxy S-ibuprofen-glucuronide [cytosol] => 3-hydroxy S-ibuprofen-glucuronide [extracellular] | several | - | - | 9515184 Closed in the default model.
3HIBUP_Sitr | 3-hydroxy S-ibuprofen [endoplasmic reticulum] => 3-hydroxy S-ibuprofen [cytosol] | several | - | - | - Closed in the default model.
release of S-3-hydroxy-ibuprofen into hepatic vein | 3-hydroxy S-ibuprofen [cytosol] => 3-hydroxy S-ibuprofen [extracellular] | several | - | - | 9515184 Closed in the default model.
oxidation of S-3-hydroxy ibuprofen to S-carboxy ibuprofen | O2 + 3-hydroxy S-ibuprofen => H+ + H2O + S-carboxy ibuprofen | cytosol | 1.14.13.- | CYP2C9 | 9515184, 12296989, 9296349 Closed in the default model.
release of S-carboxy ibuprofen into hepatic vein | S-carboxy ibuprofen [cytosol] => S-carboxy ibuprofen [extracellular] | several | - | - | 9515184 Closed in the default model.
CARIBUP_Sitr | S-carboxy ibuprofen [cytosol] => S-carboxy ibuprofen [endoplasmic reticulum] | several | - | - | - Closed in the default model.
glucuronidation of S-carboxy ibuprofen | UDP-glucuronate + S-carboxy ibuprofen => UDP + S-carboxy ibuprofen glucuronide | endoplasmic reticulum | 2.4.1.17 | UGT2B7 or UGT1A9 or UGT1A3 | 9515184 Closed in the default model.
passive diffusion of ibuprofen_S | ibuprofen-S [extracellular] => ibuprofen-S [cytosol] | several | - | - | 20726987 Closed in the default model.
taurine conjugation of S-ibuprofen | taurine + ibuprofen-CoA-S form => CoA + H+ + taurine conjugate of S-ibuprofen | cytosol | - | - | - Closed in the default model.
release of taurine conjugate of S-ibuprofen into hepatic vein | taurine conjugate of S-ibuprofen [cytosol] => taurine conjugate of S-ibuprofen [extracellular] | several | - | - | 9515184 Closed in the default model.
IBUP_Ritr | ibuprofen-R [cytosol] => ibuprofen-R [endoplasmic reticulum] | several | - | - | - Closed in the default model.
oxidation of R-ibuprofen to 2-hydroxy-ibuprofen in heaptocytes | H+ + NADPH + O2 + ibuprofen-R => H2O + NADP+ + 2-hydroxy-R-ibuprofen | endoplasmic reticulum | 1.14.13.-, 1.14.14.1 | CYP2C9 or CYP2C8 or CYP3A4 or CYP2C19 | 9296349, 18787056 Closed in the default model.
2HIBUP_Ritr | 2-hydroxy-R-ibuprofen [endoplasmic reticulum] => 2-hydroxy-R-ibuprofen [cytosol] | several | - | - | - Closed in the default model.
release of R-2-hydroxy-ibuprofen into hepatic vein | 2-hydroxy-R-ibuprofen [cytosol] => 2-hydroxy-R-ibuprofen [extracellular] | several | - | - | 9515184 Closed in the default model.
oxidation of R-ibuprofen to 3-hydroxy-ibuprofen in heaptocytes | H+ + NADPH + O2 + ibuprofen-R => H2O + NADP+ + 3-hydroxy R-ibuprofen | endoplasmic reticulum | 1.14.13.-, 1.14.14.1 | CYP2C9 or CYP2C8 or CYP3A4 or CYP2C19 | 9296349, 18787056 Closed in the default model.
3HIBUP_Ritr | 3-hydroxy R-ibuprofen [endoplasmic reticulum] => 3-hydroxy R-ibuprofen [cytosol] | several | - | - | - Closed in the default model.
release of R-3-hydroxy-ibuprofen into hepatic vein | 3-hydroxy R-ibuprofen [cytosol] => 3-hydroxy R-ibuprofen [extracellular] | several | - | - | 9515184 Closed in the default model.
oxidation of R-3-hydroxy ibuprofen to R-carboxy ibuprofen | O2 + 3-hydroxy R-ibuprofen => H+ + H2O + R-carboxy ibuprofen | cytosol | 1.14.13.- | CYP2C9 | 9515184, 12296989, 9296349 Closed in the default model.
release of R-carboxy ibuprofen into hepatic vein | R-carboxy ibuprofen [cytosol] => R-carboxy ibuprofen [extracellular] | several | - | - | 9515184 Closed in the default model.
passive diffusion of ibuprofen_R | ibuprofen-R [extracellular] => ibuprofen-R [cytosol] | several | - | - | 20726987 Closed in the default model.
uptake of Losartan-E3174 into hepatocytes via diffusion | Losartan-E3174/ losartan-M6 [extracellular] => Losartan-E3174/ losartan-M6 [cytosol] | several | - | - | 16029066 Closed in the default model.
efflux of Losartan-N1-glucuronide into hepatic vein | Losartan-N1-glucuronide [cytosol] => Losartan-N1-glucuronide [extracellular] | several | - | - | 9918907, 16029066, 9518174, 1352222 Closed in the default model.
efflux of Losartan-M1 into hepatic vein | Losartan-M1 [cytosol] => Losartan-M1 [extracellular] | several | - | - | 9918907, 16029066, 9518174, 1352222 Closed in the default model.
efflux of Losartan-M2 into hepatic vein | Losartan-M2 [cytosol] => Losartan-M2 [extracellular] | several | - | - | 9918907, 16029066, 9518174, 1352222 Closed in the default model.
efflux of Losartan-M4 (glucuronide derivative) into hepatic vein | Losartan-M4 (glucuronide derivative) [cytosol] => Losartan-M4 (glucuronide derivative) [extracellular] | several | - | - | 9918907, 16029066, 9518174, 1352222 Closed in the default model.
efflux of Losartan-M5 into hepatic vein | Losartan-M5 [cytosol] => Losartan-M5 [extracellular] | several | - | - | 9918907, 16029066, 9518174, 1352222 Closed in the default model.
uptake of Losartan-N2-glucuronide / Losartan-M7 into hepatocytes via diffusion | Losartan-N2-glucuronide / Losartan-M7 [extracellular] => Losartan-N2-glucuronide / Losartan-M7 [cytosol] | several | - | - | 16029066 Closed in the default model.
efflux of N-desmethyl-rosuvastatin into bile | ATP [cytosol] + H2O [cytosol] + N-desmethyl-rosuvastatin [cytosol] => ADP [cytosol] + H+ [cytosol] + Pi [cytosol] + N-desmethyl-rosuvastatin [extracellular] | several | - | ABCG2 | - Closed in the default model.
oxidation of nifepine to nitropyridine metabolite in hepatocytes | NADP+ + nifedipine => H+ + NADPH + Nitropyridine metabolite of nifedipine | cytosol | - | - | 3203042, 12814972, 3609112 Closed in the default model.
exit of nitropyridine metabolite of nifedipine into portal vein | Nitropyridine metabolite of nifedipine [cytosol] => Nitropyridine metabolite of nifedipine [extracellular] | several | - | - | 3203042 Closed in the default model.
NFDNPYitr | Nitropyridine metabolite of nifedipine [cytosol] => Nitropyridine metabolite of nifedipine [endoplasmic reticulum] | several | - | - | - Closed in the default model.
demethylation of nitropyridine metabolite of nifedipine in hepatocytes | SAH + Nitropyridine metabolite of nifedipine => SAM + acid metabolite of nifedipine | endoplasmic reticulum | - | - | 3203042, 12814972, 3609112 Closed in the default model.
oxidation of acid metabolite of nifedipine in hepatocytes | H+ + NADPH + O2 + acid metabolite of nifedipine => H2O + NADP+ + hydroxy metabolite of nifedipine | endoplasmic reticulum | 1.14.13.-, 1.14.14.1 | CYP3A5 or CYP3A4 | 3203042, 12814972, 3609112
NFDOHitr | hydroxy metabolite of nifedipine [endoplasmic reticulum] <=> hydroxy metabolite of nifedipine [cytosol] | several | - | - | -
lactonization of hydroxy metabolite of nifedipine in hepatocytes | H+ + hydroxy metabolite of nifedipine => H2O + lactone form of nifedipine | cytosol | - | - | 3203042, 12814972, 3609112 Closed in the default model.
exit of lactone form of nifedipine into portal vein | lactone form of nifedipine [cytosol] => lactone form of nifedipine [extracellular] | several | - | - | 3203042 Closed in the default model.
exit of hydroxy metabolite of nifedipine into portal vein | hydroxy metabolite of nifedipine [cytosol] <=> hydroxy metabolite of nifedipine [extracellular] | several | - | - | 3203042
NFDACitr | acid metabolite of nifedipine [endoplasmic reticulum] <=> acid metabolite of nifedipine [cytosol] | several | - | - | -
exit of acid metabolite of nifedipine into portal vein | acid metabolite of nifedipine [cytosol] <=> acid metabolite of nifedipine [extracellular] | several | - | - | 3203042
efflux of pitavastatin-M3 into bile | ATP [cytosol] + H2O [cytosol] + pitavastatin-M3 [cytosol] => ADP [cytosol] + H+ [cytosol] + Pi [cytosol] + pitavastatin-M3 [extracellular] | several | - | ABCG2 | -
efflux of rosuvastatin-5S-lactone into bile | ATP [cytosol] + H2O [cytosol] + rosuvastatin-5S-lactone [cytosol] => ADP [cytosol] + H+ [cytosol] + Pi [cytosol] + rosuvastatin-5S-lactone [extracellular] | several | - | ABCG2 | - Closed in the default model.
conversion of lactone to open acid form of rosuvastatin | 2 H2O + rosuvastatin-5S-lactone => 2 H+ + rosuvastatin | cytosol | 3.1.1.81 | PON3 | 14693307, 11256847, 22108655, 11950779, 15801541 Closed in the default model.
efflux of rosuvastatin by BCRP from the enterocytes into lumen | ATP [cytosol] + H2O [cytosol] + rosuvastatin [cytosol] => ADP [cytosol] + H+ [cytosol] + Pi [cytosol] + rosuvastatin [extracellular] | several | - | ABCG2 | - Closed in the default model.
uptake of rosuvastatin by enterocytes | HCO3- [cytosol] + rosuvastatin [extracellular] => HCO3- [extracellular] + rosuvastatin [cytosol] | several | - | SLCO1A2 or SLCO2B1 | - Closed in the default model.
uptake of 2-hydroxy-atorvastatin-acid into hepatocytes | HCO3- [cytosol] + 2-hydroxy-atorvastatin-acid / ortho-hydroxy-atorvastatin acid [extracellular] <=> HCO3- [extracellular] + 2-hydroxy-atorvastatin-acid / ortho-hydroxy-atorvastatin acid [cytosol] | several | - | SLCO1B1 or SLCO2B1 | -
uptake of 3-alpha-5-beta-dihydroxy pravastatin by hepatocytes | HCO3- [cytosol] + 3'-alpha,5'beta-dihydroxy-pravastatin / 3'-alpha5'beta6'beta-trihydroxy pravastatin [extracellular] <=> HCO3- [extracellular] + 3'-alpha,5'beta-dihydroxy-pravastatin / 3'-alpha5'beta6'beta-trihydroxy pravastatin [cytosol] | several | - | SLCO1B1 or SLCO2B1 | 17177112
uptake of 4-hydroxy-atorvastatin-acid into hepatocytes | HCO3- [cytosol] + 4-hydroxy-atorvastatin-acid / para-hydroxy-atorvastatin acid [extracellular] <=> HCO3- [extracellular] + 4-hydroxy-atorvastatin-acid / para-hydroxy-atorvastatin acid [cytosol] | several | - | SLCO1B1 or SLCO2B1 | -
uptake of 4-hydroxy-atorvastatin-lactone into hepatocytes | HCO3- [cytosol] + 4-hydroxy-atorvastatin-lactone / para-hydroxy-atorvastatin lactone [extracellular] <=> HCO3- [extracellular] + 4-hydroxy-atorvastatin-lactone / para-hydroxy-atorvastatin lactone [cytosol] | several | - | SLCO1B1 or SLCO2B1 | -
conversion of 4-hydroxy-atorvastatin-lactone to its acid form in hepatocytes | H2O + 4-hydroxy-atorvastatin-lactone / para-hydroxy-atorvastatin lactone => H+ + 4-hydroxy-atorvastatin-acid / para-hydroxy-atorvastatin acid | cytosol | 3.1.1.2 | PON3 | 11038166, 14531725, 11950779 Closed in the default model.
efflux of 4-hydroxy-atorvastatin-acid into bile | ATP [cytosol] + H2O [cytosol] + 4-hydroxy-atorvastatin-acid / para-hydroxy-atorvastatin acid [cytosol] => ADP [cytosol] + H+ [cytosol] + Pi [cytosol] + 4-hydroxy-atorvastatin-acid / para-hydroxy-atorvastatin acid [extracellular] | several | - | ABCC2 or ABCB1 | 17470524, 16258024 Closed in the default model.
efflux of 4-hydroxy-atorvastatin-acid into portal blood | 4-hydroxy-atorvastatin-acid / para-hydroxy-atorvastatin acid [cytosol] => 4-hydroxy-atorvastatin-acid / para-hydroxy-atorvastatin acid [extracellular] | several | - | - | 14531725, 9804052, 12036392, 18720283 Closed in the default model.
conversion of 4-hydroxy-atorvastatin-lactone to its acid form in hepatocytes | ATP + 4-hydroxy-atorvastatin-acid / para-hydroxy-atorvastatin acid => AMP + PPi + 4-hydroxy-atorvastatin-lactone / para-hydroxy-atorvastatin lactone | cytosol | - | - | 11038166, 14531725, 11950779 Closed in the default model.

Subsystem: Drug metabolism